# Biosynthesis of secondary metabolites - Novosphingobium sp. P6W (part 2 of 3)
KEGG pathway nov01110
Organism: Novosphingobium sp. P6W (Prokaryotes > Bacteria > Alphaproteobacteria > Novosphingobium)
Projected from a reference pathway through KEGG orthologs, so not all of it need apply to this organism.
Only part of this genome's gene assignments is listed here.

[Siroheme biosynthesis, glutamyl-tRNA => siroheme (module M00846, partly present)]
7. Precorrin 2 <=> Sirohydrochlorin. Precorrin 2 + NAD+ <=> Sirohydrochlorin + NADH + H+ (R03947, EC 1.3.1.76). Catalysed by uroporphyrin-III C-methyltransferase / precorrin-2 dehydrogenase / sirohydrochlorin ferrochelatase: TQ38_015165.
8. Sirohydrochlorin <=> Siroheme. Siroheme + 2 H+ <=> Fe2+ + Sirohydrochlorin (R02864, EC 4.99.1.4). Catalysed by uroporphyrin-III C-methyltransferase / precorrin-2 dehydrogenase / sirohydrochlorin ferrochelatase: TQ38_015165.

[Ubiquinone biosynthesis, prokaryotes, chorismate (+ polyprenyl-PP) => ubiquinol (module M00117, partly present)]
1. Chorismate <=> 4-Hydroxybenzoate. Reaction R01302.
2. 4-Hydroxybenzoate + all-trans-Polyprenyl diphosphate <=> 4-Hydroxy-3-polyprenylbenzoate. all-trans-Polyprenyl diphosphate + 4-Hydroxybenzoate <=> 4-Hydroxy-3-polyprenylbenzoate + Diphosphate (R05000, EC 2.5.1.39). Catalysed by 4-hydroxybenzoate polyprenyltransferase: TQ38_014925.
3. 4-Hydroxy-3-polyprenylbenzoate <=> 2-Polyprenylphenol. Reaction R04985.
4. 2-Polyprenylphenol <=> 2-Polyprenyl-6-hydroxyphenol. Reaction R08768.
5. 2-Polyprenyl-6-hydroxyphenol <=> 2-Polyprenyl-6-methoxyphenol. 2-Polyprenyl-6-hydroxyphenol + S-Adenosyl-L-methionine <=> 2-Polyprenyl-6-methoxyphenol + S-Adenosyl-L-homocysteine (R08769, EC 2.1.1.222). Catalysed by 2-polyprenyl-6-hydroxyphenyl methylase / 3-demethylubiquinone-9 3-methyltransferase: TQ38_002835.
6. 2-Polyprenyl-6-methoxyphenol <=> 2-Methoxy-6-all-trans-polyprenyl-1,4-benzoquinol. Reaction R12658.
7. 2-Methoxy-6-all-trans-polyprenyl-1,4-benzoquinol <=> 5-Methoxy-2-methyl-3-(all-trans-polyprenyl)benzene-1,4-diol. S-Adenosyl-L-methionine + 2-Methoxy-6-all-trans-polyprenyl-1,4-benzoquinol <=> S-Adenosyl-L-homocysteine + 5-Methoxy-2-methyl-3-(all-trans-polyprenyl)benzene-1,4-diol (R09737, EC 2.1.1.201). Catalysed by demethylmenaquinone methyltransferase / 2-methoxy-6-polyprenyl-1,4-benzoquinol methylase: ubiE (TQ38_003005).
8. 5-Methoxy-2-methyl-3-(all-trans-polyprenyl)benzene-1,4-diol <=> 3-Demethylubiquinol. 5-Methoxy-2-methyl-3-(all-trans-polyprenyl)benzene-1,4-diol + Reduced acceptor + Oxygen <=> 3-Demethylubiquinol + Acceptor + H2O (R12067, EC 1.14.99.60). Catalysed by 3-demethoxyubiquinol 3-hydroxylase: TQ38_000405.
9. 3-Demethylubiquinol <=> Ubiquinol. S-Adenosyl-L-methionine + 3-Demethylubiquinol <=> S-Adenosyl-L-homocysteine + Ubiquinol (R12657, EC 2.1.1.64). Catalysed by 2-polyprenyl-6-hydroxyphenyl methylase / 3-demethylubiquinone-9 3-methyltransferase: TQ38_002835.

[Ornithine-ammonia cycle (module M00978, partly present)]
1. Ammonia <=> L-Glutamine. ATP + L-Glutamate + Ammonia <=> ADP + Orthophosphate + L-Glutamine (R00253, EC 6.3.1.2). Catalysed by glutamine synthetase: glnA (TQ38_015515).
2. L-Glutamine <=> Carbamoyl phosphate. 2 ATP + L-Glutamine + HCO3- + H2O <=> 2 ADP + Orthophosphate + L-Glutamate + Carbamoyl phosphate (R00575, EC 6.3.5.5). Catalysed by carbamoyl-phosphate synthase large subunit: TQ38_010035; carbamoyl-phosphate synthase small subunit: TQ38_010045.
3. Carbamoyl phosphate <=> L-Citrulline. Carbamoyl phosphate + L-Ornithine <=> Orthophosphate + L-Citrulline (R01398, EC 2.1.3.3). Catalysed by ornithine carbamoyltransferase: argF (TQ38_016075).
4. L-Citrulline <=> N-(L-Arginino)succinate. ATP + L-Citrulline + L-Aspartate <=> AMP + Diphosphate + N-(L-Arginino)succinate (R01954, EC 6.3.4.5). Catalysed by argininosuccinate synthase: TQ38_012720.
5. N-(L-Arginino)succinate <=> L-Arginine. N-(L-Arginino)succinate <=> Fumarate + L-Arginine (R01086, EC 4.3.2.1). Catalysed by argininosuccinate lyase: argH (TQ38_015180).
6. L-Arginine <=> CO2 + Ammonia. Reaction R13308.

[Pantothenate biosynthesis, valine/L-aspartate => pantothenate (module M00119, partly present)]
1. L-Valine <=> 3-Methyl-2-oxobutanoic acid. Reaction R01214 (TQ38_011925, TQ38_020040), as in step 5 of module M00019.
2. 3-Methyl-2-oxobutanoic acid <=> 2-Dehydropantoate. 5,10-Methylenetetrahydrofolate + 3-Methyl-2-oxobutanoic acid + H2O <=> Tetrahydrofolate + 2-Dehydropantoate (R01226, EC 2.1.2.11). Catalysed by 3-methyl-2-oxobutanoate hydroxymethyltransferase: panB (TQ38_007870).
3. 2-Dehydropantoate <=> (R)-Pantoate. Reaction R02472.
4. New starting compound: L-Aspartate <=> beta-Alanine. Reaction R00489.
5. (R)-Pantoate + beta-Alanine <=> Pantothenate. ATP + (R)-Pantoate + beta-Alanine <=> AMP + Diphosphate + Pantothenate (R02473, EC 6.3.2.1). Catalysed by pantoate--beta-alanine ligase: TQ38_016235.

[C10-C20 isoprenoid biosynthesis, bacteria (module M00364, partly present)]
1. Dimethylallyl diphosphate + Isopentenyl diphosphate <=> Geranyl diphosphate. Dimethylallyl diphosphate + Isopentenyl diphosphate <=> Diphosphate + Geranyl diphosphate (R01658, EC 2.5.1.1). Catalysed by farnesyl diphosphate synthase: TQ38_010150.
2. Geranyl diphosphate + Isopentenyl diphosphate <=> trans,trans-Farnesyl diphosphate. Geranyl diphosphate + Isopentenyl diphosphate <=> Diphosphate + trans,trans-Farnesyl diphosphate (R02003, EC 2.5.1.10). Catalysed by farnesyl diphosphate synthase: TQ38_010150.
3. trans,trans-Farnesyl diphosphate + Isopentenyl diphosphate <=> Geranylgeranyl diphosphate. Reaction R02061.

[Lutein biosynthesis, plants, lycopene => lutein (module M01040, partly present)]
1. Lycopene <=> delta-Carotene. Reaction R06963.
2. delta-Carotene <=> alpha-Carotene (R06962, EC 5.5.1.19). Catalysed by lycopene beta-cyclase: crtY.
3. alpha-Carotene <=> Zeinoxanthin. alpha-Carotene + 2 Reduced ferredoxin + H+ + Oxygen <=> Zeinoxanthin + 2 Oxidized ferredoxin + H2O (R07530, EC 1.14.15.24). Catalysed by beta-carotene 3-hydroxylase: TQ38_004250.
4. Zeinoxanthin <=> Lutein. Reaction R07531.

[Further reactions]
- Delta7-Avenasterol <=> 5-Dehydroavenasterol. Delta7-Avenasterol + 2 Ferrocytochrome b5 + Oxygen + 2 H+ <=> 5-Dehydroavenasterol + 2 Ferricytochrome b5 + 2 H2O (R07486, EC 1.14.19.20). Catalysed by Delta7-sterol 5-desaturase: TQ38_000265.
- Episterol <=> 5-Dehydroepisterol. Episterol + 2 Ferrocytochrome b5 + Oxygen + 2 H+ <=> 5-Dehydroepisterol + 2 Ferricytochrome b5 + 2 H2O (R07491, EC 1.14.19.20). Catalysed by Delta7-sterol 5-desaturase: TQ38_000265.
- 3-Oxo-OPC8-CoA <=> OPC6-CoA. OPC6-CoA + Acetyl-CoA <=> CoA + 3-Oxo-OPC8-CoA (R07891, EC 2.3.1.16). Catalysed by acetyl-CoA acyltransferase: TQ38_027195, TQ38_012865, TQ38_024515, TQ38_027235.
- 3-Oxo-OPC6-CoA <=> OPC4-CoA. OPC4-CoA + Acetyl-CoA <=> CoA + 3-Oxo-OPC6-CoA (R07895, EC 2.3.1.16). Catalysed by acetyl-CoA acyltransferase: TQ38_027195, TQ38_012865, TQ38_024515, TQ38_027235.
- 3-Oxo-OPC4-CoA <=> (+)-7-Isojasmonic acid CoA. (+)-7-Isojasmonic acid CoA + Acetyl-CoA <=> CoA + 3-Oxo-OPC4-CoA (R07899, EC 2.3.1.16). Catalysed by acetyl-CoA acyltransferase: TQ38_027195, TQ38_012865, TQ38_024515, TQ38_027235.
- Acetyl-CoA <=> Acetoacetyl-CoA. 2 Acetyl-CoA <=> CoA + Acetoacetyl-CoA (R00238, EC 2.3.1.16, 2.3.1.9). Catalysed by acetyl-CoA C-acetyltransferase: TQ38_008195, TQ38_010715, TQ38_011180, TQ38_023000, TQ38_026785, TQ38_027195, TQ38_027525, TQ38_028120; acetyl-CoA acyltransferase: TQ38_027195, TQ38_012865, TQ38_024515, TQ38_027235.
- 2-Phosphoglycolate <=> Glycolate. 2-Phosphoglycolate + H2O <=> Glycolate + Orthophosphate (R01334, EC 3.1.3.18). Catalysed by phosphoglycolate phosphatase: TQ38_006400.
- Glycolate + Oxygen <=> Glyoxylate + Hydrogen peroxide (R00475, EC 1.1.3.15). Catalysed by glycolate dehydrogenase FAD-linked subunit: TQ38_023265.
- Hydrogen peroxide <=> Oxygen. 2 Hydrogen peroxide <=> Oxygen + 2 H2O (R00009, EC 1.11.1.6). Catalysed by catalase: TQ38_002845, TQ38_005170, TQ38_020210, TQ38_021340, TQ38_025905, TQ38_027780.
- Glycine <=> L-Serine. 5,10-Methylenetetrahydrofolate + Glycine + H2O <=> Tetrahydrofolate + L-Serine (R00945, EC 2.1.2.1). Catalysed by glycine hydroxymethyltransferase: glyA (TQ38_010075).
- Hydroxypyruvate <=> D-Glycerate. D-Glycerate + NAD+ <=> Hydroxypyruvate + NADH + H+ (R01388, EC 1.1.1.26, 1.1.1.81). Catalysed by glyoxylate reductase: TQ38_008185; glyoxylate/hydroxypyruvate reductase: TQ38_017405.
- Hydroxypyruvate <=> D-Glycerate. D-Glycerate + NADP+ <=> Hydroxypyruvate + NADPH + H+ (R01392, EC 1.1.1.79, 1.1.1.81). Catalysed by glyoxylate/hydroxypyruvate reductase: TQ38_017405.
- D-Glycerate <=> 3-Phospho-D-glycerate. ATP + D-Glycerate <=> ADP + 3-Phospho-D-glycerate (R01514, EC 2.7.1.31). Catalysed by D-glycerate 3-kinase: TQ38_019155.
- Glycine <=> Ammonia. Glycine + Tetrahydrofolate + NAD+ <=> 5,10-Methylenetetrahydrofolate + Ammonia + CO2 + NADH + H+ (R01221, EC 1.4.1.27). Catalysed by glycine cleavage system P protein (glycine dehydrogenase) subunit 1: TQ38_010245; glycine cleavage system P protein (glycine dehydrogenase) subunit 2: TQ38_010240; dihydrolipoyl dehydrogenase: lpdA (TQ38_009595), lpdA (TQ38_013365), lpdA (TQ38_019905), lpdA (TQ38_019950); glycine cleavage system T protein (aminomethyltransferase): TQ38_010255; glycine cleavage system H protein: gcvH (TQ38_010250).
- Demethylmenaquinol <=> Menaquinol. Demethylmenaquinol + S-Adenosyl-L-methionine <=> Menaquinol + S-Adenosyl-L-homocysteine (R09736, EC 2.1.1.163). Catalysed by demethylmenaquinone methyltransferase / 2-methoxy-6-polyprenyl-1,4-benzoquinol methylase: ubiE.
- D-Fructose 6-phosphate <=> D-Mannose 6-phosphate. D-Mannose 6-phosphate <=> D-Fructose 6-phosphate (R00772, EC 5.3.1.8). Catalysed by mannose-6-phosphate isomerase: TQ38_003090, TQ38_006020, TQ38_029030.
- D-Mannose 6-phosphate <=> D-Mannose 1-phosphate (R01818, EC 5.4.2.8). Catalysed by phosphomannomutase: TQ38_016220.
- D-Mannose 1-phosphate <=> GDP-mannose. GTP + D-Mannose 1-phosphate <=> Diphosphate + GDP-mannose (R00885, EC 2.7.7.13). Catalysed by mannose-1-phosphate guanylyltransferase: TQ38_003085, TQ38_006015, TQ38_029020.
- L-Galactose <=> L-Galactono-1,4-lactone. L-Galactose + NAD+ <=> L-Galactono-1,4-lactone + NADH + H+ (R07675, EC 1.1.1.122). Catalysed by D-threo-aldose 1-dehydrogenase: TQ38_019205.
- Glycine <=> 5-Aminolevulinate. Succinyl-CoA + Glycine <=> 5-Aminolevulinate + CoA + CO2 (R00830, EC 2.3.1.37). Catalysed by 5-aminolevulinate synthase: hemA (TQ38_011270), hemA (TQ38_027890).
- Anthraniloyl-CoA <=> 2-Methylquinolin-4-ol. Anthraniloyl-CoA + 2 Malonyl-CoA <=> 2-Methylquinolin-4-ol + 3 CO2 + 3 CoA (R12049, EC 2.3.1.-). Catalysed by acyl carrier protein: TQ38_006695, TQ38_015940.
- Indoleglycerol phosphate <=> Indole. Indoleglycerol phosphate <=> Indole + D-Glyceraldehyde 3-phosphate (R02340, EC 4.2.1.20). Catalysed by tryptophan synthase alpha chain: TQ38_012375; tryptophan synthase beta chain: trpB.
- L-Methionine <=> S-Adenosyl-L-methionine. Orthophosphate + Diphosphate + S-Adenosyl-L-methionine <=> ATP + L-Methionine + H2O (R00177, EC 2.5.1.6). Catalysed by S-adenosylmethionine synthetase: TQ38_001880.
- L-Tryptophan <=> 7-Chloro-L-tryptophan. L-Tryptophan + FADH2 + Cl- + Oxygen + H+ <=> 7-Chloro-L-tryptophan + FAD + 2 H2O (R09570, EC 1.14.19.9). Catalysed by tryptophan 7-halogenase: TQ38_023725.
- Reduced FMN + NAD+ <=> FMN + NADH + H+ (R05705, EC 1.5.1.-). Catalysed by flavin reductase ActVB: TQ38_005245.
- Canthaxanthin <=> Phoenicoxanthin. Canthaxanthin + 2 Reduced ferredoxin + H+ + Oxygen <=> Phoenicoxanthin + 2 Oxidized ferredoxin + H2O (R07568, EC 1.14.15.24). Catalysed by beta-carotene 3-hydroxylase: TQ38_004250.
- Phoenicoxanthin <=> Astaxanthin. Phoenicoxanthin + 2 Reduced ferredoxin + H+ + Oxygen <=> Astaxanthin + 2 Oxidized ferredoxin + H2O (R07572, EC 1.14.15.24). Catalysed by beta-carotene 3-hydroxylase: TQ38_004250.
- L-Arogenate <=> L-Phenylalanine. L-Arogenate <=> L-Phenylalanine + H2O + CO2 (R00691, EC 4.2.1.51). Catalysed by prephenate dehydratase: TQ38_001640.
- L-Glutamate + L-Cysteine => gamma-L-Glutamyl-L-cysteine. ATP + L-Glutamate + L-Cysteine <=> ADP + Orthophosphate + gamma-L-Glutamyl-L-cysteine (R00894, EC 6.3.2.2). Catalysed by glutamate---cysteine ligase: TQ38_014935.
- L-Histidine => Hercynine. L-Histidine + 3 S-Adenosyl-L-methionine + H+ <=> Hercynine + 3 S-Adenosyl-L-homocysteine (R01169, EC 2.1.1.44). Catalysed by L-histidine Nalpha-methyltransferase: egtD (TQ38_002330).
- trans,trans-Farnesyl diphosphate <=> di-trans,poly-cis-Undecaprenyl diphosphate. trans,trans-Farnesyl diphosphate + 8 Isopentenyl diphosphate <=> di-trans,poly-cis-Undecaprenyl diphosphate + 8 Diphosphate (R06447, EC 2.5.1.31). Catalysed by undecaprenyl diphosphate synthase: uppS (TQ38_012135).
- trans,trans-Farnesyl diphosphate <=> all-trans-Octaprenyl diphosphate. trans,trans-Farnesyl diphosphate + 5 Isopentenyl diphosphate <=> all-trans-Octaprenyl diphosphate + 5 Diphosphate (R09248, EC 2.5.1.90). Catalysed by octaprenyl-diphosphate synthase: TQ38_007055.
- Acyl-carrier protein + Malonyl-CoA <=> Malonyl-[acyl-carrier protein]. Malonyl-CoA + Acyl-carrier protein <=> CoA + Malonyl-[acyl-carrier protein] (R01626, EC 2.3.1.39). Catalysed by [acyl-carrier-protein] S-malonyltransferase: fabD (TQ38_011455).
- Acetyl-CoA <=> Malonyl-CoA. ATP + Acetyl-CoA + HCO3- <=> ADP + Orthophosphate + Malonyl-CoA (R00742, EC 6.4.1.2). Catalysed by acetyl-CoA carboxylase, biotin carboxylase subunit: accC (TQ38_013210); acetyl-CoA carboxylase carboxyl transferase subunit alpha: TQ38_013215; acetyl-CoA carboxylase carboxyl transferase subunit beta: TQ38_013200; acetyl-CoA carboxylase biotin carboxyl carrier protein: accB (TQ38_013205).
- Acetaldehyde <=> Acetate. Acetaldehyde + NAD+ + H2O <=> Acetate + NADH + H+ (R00710, EC 1.2.1.3). Catalysed by aldehyde dehydrogenase (NAD+): TQ38_004985, TQ38_010770, TQ38_015265, TQ38_017455, TQ38_026640.
- Acetate <=> Acetyl-CoA. ATP + Acetate + CoA <=> AMP + Diphosphate + Acetyl-CoA (R00235, EC 6.2.1.1). Catalysed by acetyl-CoA synthetase: TQ38_001915, acs (TQ38_009585), acs (TQ38_027020).
- Propanoyl-CoA + Acetyl-CoA <=> 2-Methylacetoacetyl-CoA. Propanoyl-CoA + Acetyl-CoA <=> CoA + 2-Methylacetoacetyl-CoA (R00927, EC 2.3.1.16). Catalysed by acetyl-CoA acyltransferase: TQ38_027195, TQ38_012865, TQ38_024515, TQ38_027235.
- cis-beta-D-Glucosyl-2-hydroxycinnamate <=> cis-2-Hydroxycinnamate. cis-beta-D-Glucosyl-2-hydroxycinnamate + H2O <=> cis-2-Hydroxycinnamate + D-Glucose (R04998, EC 3.2.1.21). Catalysed by beta-glucosidase: TQ38_004460, TQ38_018920, TQ38_020705, TQ38_022330, TQ38_023240, TQ38_023710, TQ38_023720, TQ38_026350, TQ38_027665, TQ38_028480, TQ38_028510; beta-glucosidase: TQ38_019290, TQ38_028655.
- Acetaldehyde <=> Acetate. Acetaldehyde + NADP+ + H2O <=> Acetate + NADPH + H+ (R00711, EC 1.2.1.-). Catalysed by aldehyde dehydrogenase: TQ38_014830.
- Malonyl-CoA <=> Dodecanoyl-[acyl-carrier protein]. Malonyl-CoA + Acetyl-CoA <=> Dodecanoyl-[acyl-carrier protein] (R11671). Catalysed by 3-oxoacyl-[acyl-carrier protein] reductase: TQ38_008490, TQ38_010885, fabG (TQ38_011450), TQ38_017225, TQ38_019125, TQ38_020305, TQ38_020575, TQ38_023395, TQ38_023930, TQ38_025815; enoyl-[acyl-carrier protein] reductase I: TQ38_000390; [acyl-carrier-protein] S-malonyltransferase: fabD.
- 4-Hydroxybenzoyl-CoA <=> 4-Hydroxybenzoate. 4-Hydroxybenzoyl-CoA + H2O <=> 4-Hydroxybenzoate + CoA (R01301, EC 3.1.2.23). Catalysed by 4-hydroxybenzoyl-CoA thioesterase: TQ38_007520.
- L-Aspartate <=> Oxaloacetate. L-Aspartate + 2-Oxoglutarate <=> Oxaloacetate + L-Glutamate (R00355, EC 2.6.1.1). Catalysed by aspartate aminotransferase: TQ38_015865.
- Oxaloacetate <=> Phosphoenolpyruvate. ATP + Oxaloacetate <=> ADP + Phosphoenolpyruvate + CO2 (R00341, EC 4.1.1.49). Catalysed by phosphoenolpyruvate carboxykinase (ATP): TQ38_010400.
- Pyruvate <=> Phosphoenolpyruvate. ATP + Pyruvate <=> ADP + Phosphoenolpyruvate (R00200, EC 2.7.1.40). Catalysed by pyruvate kinase: pyk (TQ38_015775).
- Pyruvate <=> Acetyl-CoA. Pyruvate + CoA + NAD+ <=> Acetyl-CoA + CO2 + NADH + H+ (R00209, EC 1.2.1.104). Catalysed by pyruvate dehydrogenase E1 component subunit alpha: pdhA (TQ38_009540); pyruvate dehydrogenase E1 component subunit beta: TQ38_009535; dihydrolipoyl dehydrogenase: lpdA; pyruvate dehydrogenase E2 component (dihydrolipoyllysine-residue acetyltransferase): TQ38_005855, TQ38_009610, TQ38_017205.
- Pyruvate <=> Acetyl-CoA. 2 Reduced ferredoxin + Acetyl-CoA + CO2 + 2 H+ <=> 2 Oxidized ferredoxin + Pyruvate + CoA (R01196, EC 1.2.7.11). Catalysed by 2-oxoglutarate/2-oxoacid ferredoxin oxidoreductase subunit alpha: TQ38_010605; 2-oxoglutarate/2-oxoacid ferredoxin oxidoreductase subunit beta: TQ38_010600.
- Dopamine <=> 3,4-Dihydroxyphenylacetaldehyde. Dopamine + H2O + Oxygen <=> 3,4-Dihydroxyphenylacetaldehyde + Ammonia + Hydrogen peroxide (R04300, EC 1.4.3.4). Catalysed by monoamine oxidase: TQ38_020790, TQ38_023440.
- (S)-4-Hydroxymandelate <=> 4-Hydroxyphenylglyoxylate. (S)-4-Hydroxymandelate + Oxygen <=> 4-Hydroxyphenylglyoxylate + Hydrogen peroxide (R06633, EC 1.1.3.46). Catalysed by 4-hydroxymandelate oxidase: TQ38_005445.
- L-Tyrosine <=> 3-(4-Hydroxyphenyl)pyruvate. L-Tyrosine + 2-Oxoglutarate <=> 3-(4-Hydroxyphenyl)pyruvate + L-Glutamate (R00734, EC 2.6.1.1, 2.6.1.57, 2.6.1.9). Catalysed by aspartate aminotransferase: TQ38_015865; histidinol-phosphate aminotransferase: TQ38_014595; aromatic-amino-acid transaminase: TQ38_012910.
- all-trans-Neurosporene <=> beta-Zeacarotene (R04801, EC 5.5.1.19). Catalysed by lycopene beta-cyclase: crtY.
- Dimethylallyl diphosphate <=> tRNA containing 6-isopentenyladenosine. Dimethylallyl diphosphate + tRNA adenine <=> Diphosphate + tRNA containing 6-isopentenyladenosine (R01122, EC 2.5.1.75). Catalysed by tRNA dimethylallyltransferase: TQ38_010175.
- Dimethylallyl diphosphate <=> 1-Hydroxy-2-methyl-2-butenyl 4-diphosphate. Dimethylallyl diphosphate + 2 Oxidized ferredoxin + H2O <=> 1-Hydroxy-2-methyl-2-butenyl 4-diphosphate + 2 Reduced ferredoxin + 2 H+ (R08210, EC 1.17.7.4). Catalysed by 4-hydroxy-3-methylbut-2-en-1-yl diphosphate reductase: TQ38_006560, ispH.
- Menaquinone <=> Menaquinol. Menaquinone + H+ + NADH <=> Menaquinol + NAD+ (R02964, EC 1.6.5.2). Catalysed by NAD(P)H dehydrogenase (quinone): TQ38_008980.
- Phylloquinol <=> Phylloquinone. Phylloquinone + NADH + H+ <=> Phylloquinol + NAD+ (R03816, EC 1.6.5.2). Catalysed by NAD(P)H dehydrogenase (quinone): TQ38_008980.
- Diacetyl <=> (S)-Acetoin. Diacetyl + NADH + H+ <=> (S)-Acetoin + NAD+ (R09078, EC 1.1.1.304). Catalysed by meso-butanediol dehydrogenase / (S,S)-butanediol dehydrogenase / diacetyl reductase: TQ38_023550; meso-butanediol dehydrogenase / (S,S)-butanediol dehydrogenase / diacetyl reductase: TQ38_027075.
- L-Valine <=> 3-Methyl-2-oxobutanoic acid. L-Valine + H2O + NAD+ <=> 3-Methyl-2-oxobutanoic acid + Ammonia + NADH + H+ (R01434, EC 1.4.1.9). Catalysed by leucine dehydrogenase: TQ38_012850, TQ38_019680, TQ38_019975.
- L-Isoleucine <=> (S)-3-Methyl-2-oxopentanoic acid. L-Isoleucine + NAD+ + H2O <=> (S)-3-Methyl-2-oxopentanoic acid + Ammonia + NADH + H+ (R02196, EC 1.4.1.9). Catalysed by leucine dehydrogenase: TQ38_012850, TQ38_019680, TQ38_019975.
- 2-Oxoglutarate <=> Succinyl-CoA. 2 Reduced ferredoxin + Succinyl-CoA + CO2 + 2 H+ <=> 2 Oxidized ferredoxin + 2-Oxoglutarate + CoA (R01197, EC 1.2.7.11, 1.2.7.3). Catalysed by 2-oxoglutarate/2-oxoacid ferredoxin oxidoreductase subunit alpha: TQ38_010605; 2-oxoglutarate/2-oxoacid ferredoxin oxidoreductase subunit beta: TQ38_010600.
- 2-Oxoglutarate <=> Succinyl-CoA. 2-Oxoglutarate + CoA + NAD+ <=> Succinyl-CoA + CO2 + NADH + H+ (R08549, EC 1.2.1.105). Catalysed by 2-oxoglutarate dehydrogenase E1 component: sucA (TQ38_013355); dihydrolipoyl dehydrogenase: lpdA; 2-oxoglutarate dehydrogenase E2 component (dihydrolipoamide succinyltransferase): TQ38_013360.
- L-Glutamate <=> 2-Oxoglutarate. 2 L-Glutamate + NADP+ <=> L-Glutamine + 2-Oxoglutarate + NADPH + H+ (R00114, EC 1.4.1.13). Catalysed by glutamate synthase (NADPH) large chain: TQ38_001160; glutamate synthase (NADPH) small chain: gltD (TQ38_001155).
- L-Glutamate <=> L-Glutamyl 5-phosphate. ATP + L-Glutamate <=> ADP + L-Glutamyl 5-phosphate (R00239, EC 2.7.2.11). Catalysed by glutamate 5-kinase: TQ38_013780.
- L-Glutamate <=> N-Acetyl-L-glutamate. Acetyl-CoA + L-Glutamate <=> CoA + N-Acetyl-L-glutamate (R00259, EC 2.3.1.1). Catalysed by glutamate N-acetyltransferase / amino-acid N-acetyltransferase: TQ38_007500.
- N-Acetyl-L-glutamate <=> N-Acetyl-L-glutamate 5-phosphate. ATP + N-Acetyl-L-glutamate <=> ADP + N-Acetyl-L-glutamate 5-phosphate (R02649, EC 2.7.2.8). Catalysed by acetylglutamate kinase: argB (TQ38_003855).
- L-Glutamate + L-Aspartate 4-semialdehyde <=> 2-Oxoglutarate + L-2,4-Diaminobutanoate (R06977, EC 2.6.1.76). Catalysed by diaminobutyrate-2-oxoglutarate transaminase: ectB (TQ38_019235).
- Uroporphyrinogen I <=> Coproporphyrinogen I. Uroporphyrinogen I <=> Coproporphyrinogen I + 4 CO2 (R04972, EC 4.1.1.37). Catalysed by uroporphyrinogen decarboxylase: TQ38_000625.
- Heme <=> Heme O. Heme + H2O + trans,trans-Farnesyl diphosphate <=> Heme O + Diphosphate (R07411, EC 2.5.1.141). Catalysed by heme o synthase: TQ38_015100.
- Heme O <=> Heme A. Heme O + H2O + 2 Acceptor <=> Heme A + 2 Reduced acceptor (R07412, EC 1.17.99.9). Catalysed by heme a synthase: TQ38_001060.
- Heme <=> Biliverdin-IX-delta. Heme + 3 Reduced acceptor + 3 Oxygen <=> Biliverdin-IX-delta + CO + Fe2+ + 3 Acceptor + 3 H2O (R11816, EC 1.14.99.58). Catalysed by heme oxygenase (biliverdin-IX-beta and delta-forming): TQ38_020470, TQ38_022580.
- 3-Phospho-D-glycerate <=> 3-Phospho-D-glyceroyl phosphate. ATP + 3-Phospho-D-glycerate <=> ADP + 3-Phospho-D-glyceroyl phosphate (R01512, EC 2.7.2.3). Catalysed by phosphoglycerate kinase: pgk (TQ38_007695).
- 3-Phospho-D-glycerate <=> 3-Phosphonooxypyruvate. 3-Phospho-D-glycerate + NAD+ <=> 3-Phosphonooxypyruvate + NADH + H+ (R01513, EC 1.1.1.95). Catalysed by D-3-phosphoglycerate dehydrogenase / 2-oxoglutarate reductase: TQ38_006000.
- L-Serine <=> Pyruvate. L-Serine <=> Pyruvate + Ammonia (R00220, EC 4.3.1.17, 4.3.1.19). Catalysed by L-serine dehydratase: TQ38_023660; threonine dehydratase: TQ38_011315, TQ38_015540.
- L-Serine <=> O-Phospho-L-serine. O-Phospho-L-serine + H2O <=> L-Serine + Orthophosphate (R00582, EC 3.1.3.3). Catalysed by phosphoserine phosphatase: serB (TQ38_010170).
- O-Phospho-L-serine <=> 3-Phosphonooxypyruvate. O-Phospho-L-serine + 2-Oxoglutarate <=> 3-Phosphonooxypyruvate + L-Glutamate (R04173, EC 2.6.1.52). Catalysed by phosphoserine aminotransferase: TQ38_005995.
- L-Cystathionine <=> L-Homocysteine. L-Cystathionine + H2O <=> L-Homocysteine + Ammonia + Pyruvate (R01286, EC 4.4.1.13). Catalysed by cysteine-S-conjugate beta-lyase: metC (TQ38_013120), metC (TQ38_022905).
- L-Homocysteine <=> L-Methionine. 5-Methyltetrahydrofolate + L-Homocysteine <=> Tetrahydrofolate + L-Methionine (R00946, EC 2.1.1.13). Catalysed by 5-methyltetrahydrofolate--homocysteine methyltransferase: TQ38_015690, metH (TQ38_015700).
- 2-(2'-Methylthio)ethylmalic acid <=> 3-(2'-Methylthio)ethylmalic acid (R08620, EC 4.2.1.170). Catalysed by 3-isopropylmalate/(R)-2-methylmalate dehydratase large subunit: leuC, TQ38_023515.
- 2-Oxo-5-methylthiopentanoic acid <=> Homomethionine. 2-Oxo-5-methylthiopentanoic acid + L-Amino acid <=> Homomethionine + 2-Oxo acid (R08622, EC 2.6.1.-). Catalysed by branched-chain amino acid aminotransferase: TQ38_011925, TQ38_020040.
- L-Homocysteine <=> L-Methionine. 5-Methyltetrahydropteroyltri-L-glutamate + L-Homocysteine <=> Tetrahydropteroyltri-L-glutamate + L-Methionine (R04405, EC 2.1.1.14). Catalysed by 5-methyltetrahydropteroyltriglutamate--homocysteine methyltransferase: TQ38_026840.
- 2-Phospho-D-glycerate <=> Phosphoenolpyruvate. 2-Phospho-D-glycerate <=> Phosphoenolpyruvate + H2O (R00658, EC 4.2.1.11). Catalysed by enolase 1/2/3: TQ38_010000.
- 2-Phospho-D-glycerate <=> 3-Phospho-D-glycerate (R01518, EC 5.4.2.11). Catalysed by 2,3-bisphosphoglycerate-dependent phosphoglycerate mutase: TQ38_000845.
- Ammonia <=> L-Glutamine. L-Glutamine + H2O <=> L-Glutamate + Ammonia (R00256, EC 3.5.1.2, 6.3.5.5). Catalysed by glutaminase: TQ38_011780; carbamoyl-phosphate synthase large subunit: TQ38_010035; carbamoyl-phosphate synthase small subunit: TQ38_010045; phosphoribosylformylglycinamidine synthase subunit PurQ / glutaminase: TQ38_007325.
- L-Proline <=> (S)-1-Pyrroline-5-carboxylate. L-Proline + NAD+ <=> (S)-1-Pyrroline-5-carboxylate + NADH + H+ (R01248, EC 1.5.1.2). Catalysed by pyrroline-5-carboxylate reductase: TQ38_013805.
- L-Proline <=> (S)-1-Pyrroline-5-carboxylate. L-Proline + NADP+ <=> (S)-1-Pyrroline-5-carboxylate + NADPH + H+ (R01251, EC 1.5.1.2). Catalysed by pyrroline-5-carboxylate reductase: TQ38_013805.
- L-Proline <=> (S)-1-Pyrroline-5-carboxylate. L-Proline + Quinone <=> (S)-1-Pyrroline-5-carboxylate + Hydroquinone (R01253, EC 1.5.5.2). Catalysed by RHH-type transcriptional regulator, proline utilization regulon repressor / proline dehydrogenase / delta 1-pyrroline-5-carboxylate dehydrogenase: putA (TQ38_013175).
- ATP + Glycerol <=> ADP + sn-Glycerol 3-phosphate (R00847, EC 2.7.1.30). Catalysed by glycerol kinase: TQ38_017295.
- Links D-Glyceraldehyde and D-Glycerate. D-Glyceraldehyde + NAD+ + H2O <=> D-Glycerate + NADH + H+ (R01752, EC 1.2.1.3). Catalysed by aldehyde dehydrogenase (NAD+): TQ38_004985, TQ38_010770, TQ38_015265, TQ38_017455, TQ38_026640.
- CDP-diacylglycerol <=> Phosphatidylserine. CDP-diacylglycerol + L-Serine <=> CMP + Phosphatidylserine (R01800, EC 2.7.8.8). Catalysed by CDP-diacylglycerol---serine O-phosphatidyltransferase: pssA (TQ38_012170).
- Phosphatidylserine <=> Phosphatidylethanolamine. Phosphatidylserine <=> Phosphatidylethanolamine + CO2 (R02055, EC 4.1.1.65). Catalysed by phosphatidylserine decarboxylase: TQ38_012175.
- Phosphatidate <=> CDP-diacylglycerol. CTP + Phosphatidate <=> Diphosphate + CDP-diacylglycerol (R01799, EC 2.7.7.41). Catalysed by phosphatidate cytidylyltransferase: TQ38_012130.
- Phosphatidate <=> 1-Acyl-sn-glycerol 3-phosphate. Phosphatidate + CoA <=> 1-Acyl-sn-glycerol 3-phosphate + Acyl-CoA (R02241, EC 2.3.1.51). Catalysed by 1-acyl-sn-glycerol-3-phosphate acyltransferase: TQ38_014610.
- Phosphatidylcholine <=> 1,2-Diacyl-sn-glycerol. Phosphatidylcholine + H2O <=> 1,2-Diacyl-sn-glycerol + Choline phosphate (R01312, EC 3.1.4.3). Catalysed by phospholipase C: TQ38_021970, TQ38_022775.
- 1,2-Diacyl-sn-glycerol <=> Phosphatidate. ATP + 1,2-Diacyl-sn-glycerol <=> ADP + Phosphatidate (R02240, EC 2.7.1.107). Catalysed by diacylglycerol kinase (ATP): TQ38_012250; diacylglycerol kinase (ATP): TQ38_021410.
- Phosphatidylcholine <=> (9Z,12Z,15Z)-Octadecatrienoic acid. Phosphatidylcholine + H2O <=> 1-Acyl-sn-glycero-3-phosphocholine + (9Z,12Z,15Z)-Octadecatrienoic acid (R07859, EC 3.1.1.4). Catalysed by phospholipase A1/A2: TQ38_017680.
- Phosphatidylcholine <=> (9Z,12Z,15Z)-Octadecatrienoic acid. Phosphatidylcholine + H2O <=> 2-Acyl-sn-glycero-3-phosphocholine + (9Z,12Z,15Z)-Octadecatrienoic acid (R07860, EC 3.1.1.32). Catalysed by phospholipase A1/A2: TQ38_017680.
- Phosphatidylethanolamine <=> 1,2-Diacyl-sn-glycerol. Phosphatidylethanolamine + H2O <=> 1,2-Diacyl-sn-glycerol + Ethanolamine phosphate (R02052, EC 3.1.4.3). Catalysed by phospholipase C: TQ38_021970, TQ38_022775.
- ADP <=> ATP. ATP + NDP <=> ADP + Nucleoside triphosphate (R00331, EC 2.7.4.6). Catalysed by nucleoside-diphosphate kinase: TQ38_007270.
